Pathway: Sulfur cycle - Chitinimonas koreensis
KEGG pathway cks01320
Organism: Chitinimonas koreensis (Prokaryotes > Bacteria > Betaproteobacteria > Chitinimonas)
Projected from a reference pathway through KEGG orthologs, so not all of it need apply to this organism.
Class: Pathway map

Sulfur is one of the six most common chemical elements CHNOPS that constitute living organisms. This map shows a biogeochemical cycle of sulfur compounds and how different microorganisms are responsible for chemical transformations under different environments including atmospheric, hydrospheric and lithospheric environments. Details of chemical reactions and responsible enzymes are shown in map00920 for Sulfur metabolism. Here chemical transformations are represented by KEGG modules, including sulfur reduction from elemental sulfur to hydrogen sulfide by sulfur-reducing bacteria and archaea, sulfide oxidation from hydrogen sulfide to elemental sulfur by sulfur-oxidizing phototrophs, sulfur oxidataion from thiosulfate to sulfate by sulfur-oxidizing chemotrophs, dissimilatory sulfate reduction by sulfate-reducing bacteria and archaea, and assimilatory sulfate reduction by both prokaryotes and eukaryotes excluding animals.

Assimilatory sulfate reduction, sulfate => H2S (module M00176, complete in this genome)
1. Sulfate => Adenylyl sulfate. ATP + Sulfate <=> Diphosphate + Adenylyl sulfate (R00529, EC 2.7.7.4). Catalysed by sulfate adenylyltransferase subunit 1: cysN (H9L41_09935); sulfate adenylyltransferase subunit 2: cysD (H9L41_09930).
2. Adenylyl sulfate => 3'-Phosphoadenylyl sulfate. ATP + Adenylyl sulfate <=> ADP + 3'-Phosphoadenylyl sulfate (R00509, EC 2.7.1.25). Catalysed by adenylylsulfate kinase: cysC (H9L41_17125).
3. 3'-Phosphoadenylyl sulfate => Sulfite. Thioredoxin + 3'-Phosphoadenylyl sulfate <=> Thioredoxin disulfide + Sulfite + Adenosine 3',5'-bisphosphate (R02021, EC 1.8.4.8). Catalysed by phosphoadenosine phosphosulfate reductase: H9L41_14650.
4. Sulfite => Hydrogen sulfide. Hydrogen sulfide + 3 NADP+ + 3 H2O <=> Sulfite + 3 NADPH + 3 H+ (R00858, EC 1.8.1.2). Catalysed by sulfite reductase (NADPH) flavoprotein alpha-component: H9L41_05430; sulfite reductase (NADPH) hemoprotein beta-component: H9L41_19485.

Further reactions
  Thiosulfate => Tetrathionate. 2 Thiosulfate + 2 Ferricytochrome c <=> Tetrathionate + 2 Ferrocytochrome c (R00029, EC 1.8.2.2). Catalysed by thiosulfate dehydrogenase: H9L41_01325.
  Hydrogen sulfide => L-Cysteine. O-Acetyl-L-serine + Hydrogen sulfide <=> L-Cysteine + Acetate (R00897, EC 2.5.1.47). Catalysed by cysteine synthase: cysK (H9L41_05715).

Modules complete in this genome
  Cysteine biosynthesis, serine => cysteine (M00021)
  Assimilatory sulfate reduction, sulfate => H2S (M00176)
